One subsystem of Mpul_harm (saranicolesousa/S4WC), a genome-scale metabolic model of an organism or community that the file does not name: 39 reactions and 1 gene.
The model file names no subsystems; reactions are grouped by the subsystem or pathway that their identifiers have in BiGG, VMH, KEGG or MetaCyc, so a group may be only a fragment of its pathway.

1. Delta3-Delta2-enoyl-CoA isomerase (5.3.3.8)
   (2E,5Z)-octadienoyl-CoA ⇌ (3E,5Z)-octadienoyl-CoA  (mitochondrion)
   Genes: QBM90373.1
   KEGG R04100

2. Delta3-Delta2-enoyl-CoA isomerase (5.3.3.8)
   (3E,5Z)-octadienoyl-CoA ⇌ (2E,4Z)-octadienoyl-CoA  (mitochondrion)
   Genes: QBM90373.1
   KEGG R04100

3. Delta3-Delta2-enoyl-CoA isomerase (5.3.3.8)
   (2E,5Z)-octadienoyl-CoA ⇌ (3E,5Z)-octadienoyl-CoA  (peroxisome)
   Genes: QBM90373.1
   KEGG R04100

4. Delta3-Delta2-enoyl-CoA isomerase (5.3.3.8)
   (3E,5Z)-octadienoyl-CoA ⇌ (2E,4Z)-octadienoyl-CoA  (peroxisome)
   Genes: QBM90373.1
   KEGG R04100

5. Delta3-Delta2-enoyl-CoA isomerase (5.3.3.8)
   (3E,7Z)-decadienoyl-CoA ⇌ (2E,7Z)-decadienoyl-CoA  (mitochondrion)
   Genes: QBM90373.1
   KEGG R04100

6. Delta3-Delta2-enoyl-CoA isomerase (5.3.3.8)
   (3E,7Z)-decadienoyl-CoA ⇌ (2E,7Z)-decadienoyl-CoA  (peroxisome)
   Genes: QBM90373.1
   KEGG R04100

7. Delta3-Delta2-enoyl-CoA isomerase (5.3.3.8)
   (3Z)-decenoyl-CoA ⇌ (2E)-decenoyl-CoA  (peroxisome)
   Genes: QBM90373.1
   KEGG R04100

8. Delta3-Delta2-enoyl-CoA isomerase (5.3.3.8)
   (3E)-decenoyl-CoA ⇌ (2E)-decenoyl-CoA  (peroxisome)
   Genes: QBM90373.1
   KEGG R04100

9. 3-cis-Dodecenoyl-CoA delta3-cis-delta2-trans-isomerase (5.3.3.8)
   (3E)-dodecenoyl-CoA ⇌ (2E)-dodecenoyl-CoA  (mitochondrion)
   Genes: QBM90373.1
   KEGG R04100

10. 3-cis-Dodecenoyl-CoA delta3-cis-delta2-trans-isomerase (5.3.3.8)
   (3E)-dodecenoyl-CoA ⇌ (2E)-dodecenoyl-CoA  (peroxisome)
   Genes: QBM90373.1
   KEGG R04100

11. Delta3-Delta2-enoyl-CoA isomerase (5.3.3.8)
   (3Z)-dodecenoyl-CoA ⇌ (2E)-dodecenoyl-CoA  (peroxisome)
   Genes: QBM90373.1
   KEGG R04100

12. Delta3-Delta2-enoyl-CoA isomerase (5.3.3.8)
   (3E,8Z)-tetradecadienoyl-CoA ⇌ (2E,8Z)-tetradecadienoyl-CoA  (mitochondrion)
   Genes: QBM90373.1
   KEGG R04100

13. Delta3-Delta2-enoyl-CoA isomerase (5.3.3.8)
   (3E,8Z)-tetradecadienoyl-CoA ⇌ (2E,8Z)-tetradecadienoyl-CoA  (peroxisome)
   Genes: QBM90373.1
   KEGG R04100

14. Delta3-Delta2-enoyl-CoA isomerase (5.3.3.8)
   (3Z,6Z)-dodecadienoyl-CoA ⇌ (2E,6Z)-dodecadienoyl-CoA  (peroxisome)
   Genes: QBM90373.1
   KEGG R04100

15. Delta3-Delta2-enoyl-CoA isomerase (5.3.3.8)
   (2E,5Z,8Z)-tetradecatrienoyl-CoA ⇌ (3E,5Z,8Z)-tetradecatrienoyl-CoA  (mitochondrion)
   Genes: QBM90373.1
   KEGG R04100

16. Delta3-Delta2-enoyl-CoA isomerase (5.3.3.8)
   (3E,5Z,8Z)-tetradecatrienoyl-CoA ⇌ (2E,4Z,8Z)-tetradecatrienoyl-CoA  (mitochondrion)
   Genes: QBM90373.1
   KEGG R04100

17. Delta3-Delta2-enoyl-CoA isomerase (5.3.3.8)
   (2E,5Z,8Z)-tetradecatrienoyl-CoA ⇌ (3E,5Z,8Z)-tetradecatrienoyl-CoA  (peroxisome)
   Genes: QBM90373.1
   KEGG R04100

18. Delta3-Delta2-enoyl-CoA isomerase (5.3.3.8)
   (3E,5Z,8Z)-tetradecatrienoyl-CoA ⇌ (2E,4Z,8Z)-tetradecatrienoyl-CoA  (peroxisome)
   Genes: QBM90373.1
   KEGG R04100

19. Delta3-Delta2-enoyl-CoA isomerase (5.3.3.8)
   (2E,5Z)-dodecadienoyl-CoA ⇌ (3E,5Z)-dodecadienoyl-CoA  (mitochondrion)
   Genes: QBM90373.1
   KEGG R04100

20. Delta3-Delta2-enoyl-CoA isomerase (5.3.3.8)
   (3E,5Z)-dodecadienoyl-CoA ⇌ (2E,4Z)-dodecadienoyl-CoA  (mitochondrion)
   Genes: QBM90373.1
   KEGG R04100

21. Delta3-Delta2-enoyl-CoA isomerase (5.3.3.8)
   (2E,5Z)-dodecadienoyl-CoA ⇌ (3E,5Z)-dodecadienoyl-CoA  (peroxisome)
   Genes: QBM90373.1
   KEGG R04100

22. Delta3-Delta2-enoyl-CoA isomerase (5.3.3.8)
   (3E,5Z)-dodecadienoyl-CoA ⇌ (2E,4Z)-dodecadienoyl-CoA  (peroxisome)
   Genes: QBM90373.1
   KEGG R04100

23. Delta3-Delta2-enoyl-CoA isomerase (5.3.3.8)
   (3E)-tetradecenoyl-CoA ⇌ (2E)-tetradecenoyl-CoA  (peroxisome)
   Genes: QBM90373.1
   KEGG R04100

24. Delta3-Delta2-enoyl-CoA isomerase (5.3.3.8)
   (3Z,6Z,9Z)-dodecatrienoyl-CoA ⇌ (2E,6Z,9Z)-dodecatrienoyl-CoA  (peroxisome)
   Genes: QBM90373.1
   KEGG R04100

25. Delta3-Delta2-enoyl-CoA isomerase (5.3.3.8)
   (3Z)-hexenoyl-CoA ⇌ (2E)-hexenoyl-CoA  (peroxisome)
   Genes: QBM90373.1
   KEGG R04100

26. Delta3-Delta2-enoyl-CoA isomerase (5.3.3.8)
   (3Z)-octenoyl-CoA ⇌ (2E)-octenoyl-CoA  (mitochondrion)
   Genes: QBM90373.1
   KEGG R04100

27. Delta3-Delta2-enoyl-CoA isomerase (5.3.3.8)
   (3E)-octenoyl-CoA ⇌ (2E)-octenoyl-CoA  (mitochondrion)
   Genes: QBM90373.1
   KEGG R04100

28. Delta3-Delta2-enoyl-CoA isomerase (5.3.3.8)
   (3Z)-octenoyl-CoA ⇌ (2E)-octenoyl-CoA  (peroxisome)
   Genes: QBM90373.1
   KEGG R04100

29. Delta3-Delta2-enoyl-CoA isomerase (5.3.3.8)
   (3E)-octenoyl-CoA ⇌ (2E)-octenoyl-CoA  (peroxisome)
   Genes: QBM90373.1
   KEGG R04100

30. Delta3-Delta2-enoyl-CoA isomerase (5.3.3.8)
   (2E,5Z,8Z,11Z)-tetradecatetraenoyl-CoA ⇌ (3E,5Z,8Z,11Z)-tetradecatetraenoyl-CoA + H+  (mitochondrion)
   Genes: QBM90373.1
   KEGG R04100

31. Delta3-Delta2-enoyl-CoA isomerase (5.3.3.8)
   (3E,5Z,8Z,11Z)-tetradecatetraenoyl-CoA ⇌ (2E,4Z,8Z,11Z)-tetradecatetraenoyl-CoA  (mitochondrion)
   Genes: QBM90373.1
   KEGG R04100

32. Delta3-Delta2-enoyl-CoA isomerase (5.3.3.8)
   (2E,5Z,8Z,11Z)-tetradecatetraenoyl-CoA ⇌ (3E,5Z,8Z,11Z)-tetradecatetraenoyl-CoA + H+  (peroxisome)
   Genes: QBM90373.1
   KEGG R04100

33. Delta3-Delta2-enoyl-CoA isomerase (5.3.3.8)
   (3E,5Z,8Z,11Z)-tetradecatetraenoyl-CoA ⇌ (2E,4Z,8Z,11Z)-tetradecatetraenoyl-CoA  (peroxisome)
   Genes: QBM90373.1
   KEGG R04100

34. Delta3-Delta2-enoyl-CoA isomerase (5.3.3.8)
   (3E,8Z,11Z)-tetradecatrienoyl-CoA ⇌ (2E,8Z,11Z)-tetradecatrienoyl-CoA  (mitochondrion)
   Genes: QBM90373.1
   KEGG R04100

35. Delta3-Delta2-enoyl-CoA isomerase (5.3.3.8)
   (3E,8Z,11Z)-tetradecatrienoyl-CoA ⇌ (2E,8Z,11Z)-tetradecatrienoyl-CoA  (peroxisome)
   Genes: QBM90373.1
   KEGG R04100

36. Delta3-Delta2-enoyl-CoA isomerase (5.3.3.8)
   (2E,5Z)-tetradecadienoyl-CoA ⇌ (3E,5Z)-tetradecadienoyl-CoA  (peroxisome)
   Genes: QBM90373.1
   KEGG R04100

37. Delta3-Delta2-enoyl-CoA isomerase (5.3.3.8)
   (3E,5Z)-tetradecadienoyl-CoA + 2 H+ ⇌ (2E,4Z)-tetradecadienoyl-CoA  (peroxisome)
   Genes: QBM90373.1
   KEGG R04100

38. Delta3-Delta2-enoyl-CoA isomerase (5.3.3.8)
   (3E)-decenoyl-CoA ⇌ (2E)-decenoyl-CoA  (mitochondrion)
   Genes: QBM90373.1
   KEGG R04100

39. Delta3-Delta2-enoyl-CoA isomerase (5.3.3.8)
   (3E)-undecenoyl-CoA ⇌ (2E)-undecenoyl-CoA  (peroxisome)
   Genes: QBM90373.1
   KEGG R04100

Subsystem: oleate beta-oxidation (isomerase-dependent, yeast)